glycolysis IV (plant cytosol) in Lachnospiraceae bacterium 1 4 56FAA
Subsystem of Generated by homology with MetaCyc database (JunGeng/Microbiota-D3), a genome-scale metabolic model of Lachnospiraceae bacterium 1 4 56FAA. It holds 8 reactions and 11 genes.

reaction | equation | compartment | EC | gene rule | PMID
6-phosphofructokinase;6-phosphofructose kinase | ATP + beta-D-fructofuranose 6-phosphate -> ADP + beta-D-fructose 1,6-bisphosphate + H+ | system | 2.7.1.11 | WP_009266900.1 or WP_009268152.1 or WP_009268760.1 | -
fructose-bisphosphate aldolase;fructose-1,6-bisphosphate aldolase;D-fructose-1,6-bisphosphate D-glyceraldehyde-3-phosphate-lyase (glycerone-phosphate-forming);fructose bisphosphate aldolase;D-fructose 1,6-bisphosphate aldolase | beta-D-fructose 1,6-bisphosphate <-> glycerone phosphate + D-glyceraldehyde 3-phosphate | system | 4.1.2.13 | WP_009266656.1 | -
triose phosphate isomerase;D-glyceraldehyde-3-phosphate aldose-ketose-isomerase;triosephosphate isomerase;triose-phosphate isomerase | D-glyceraldehyde 3-phosphate <-> glycerone phosphate | system | 5.3.1.1 | WP_009268306.1 or WP_009268307.1 | -
glyceraldehyde-3-phosphate dehydrogenase;NAD-dependent glyceraldehyde-3-phosphate dehydrogenase;NAD+-dependent glyceraldehyde-3-phosphate dehydrogenase;glyceraldehyde 3-phosphate dehydrogenase | D-glyceraldehyde 3-phosphate + NAD+ + phosphate <-> 3-phospho-D-glyceroyl-phosphate + NADH + H+ | system | 1.2.1.12 | WP_009268308.1 | -
phosphoglycerate kinase;3-phosphoglycerate kinase | ATP + 3-phospho-D-glycerate <-> ADP + 3-phospho-D-glyceroyl-phosphate | system | 2.7.2.3 | WP_009268307.1 | -
2,3-bisphosphoglycerate-independent phosphoglycerate mutase;2,3-bisphosphoglycerate-dependent phosphoglycerate mutase;cofactor-independent phosphoglycerate mutase | 2-phospho-D-glycerate <-> 3-phospho-D-glycerate | system | 5.4.2.12 | WP_009268305.1 or WP_044954896.1 | -
enolase;phosphoglycerate enolase;phosphopyruvate hydratase | 2-phospho-D-glycerate <-> phosphoenolpyruvate + H2O | system | 4.2.1.11 | WP_009268049.1 | -
pyruvate kinase | ADP + phosphoenolpyruvate + H+ -> ATP + pyruvate | system | 2.7.1.40 | WP_009266402.1 | -